Cell Envelope Biosynthesis in an organism or community that the file does not name
Subsystem of E. coli iJR904 (bioasp/meneco-pp), a genome-scale metabolic model of an organism or community that the file does not name. It holds 85 reactions.
The model file names no subsystems; reactions are grouped by the subsystem or pathway that their identifiers have in BiGG, VMH, KEGG or MetaCyc, so a group may be only a fragment of its pathway.

1. 3-hydroxyacyl-[acyl-carrier-protein] dehydratase (n-C12:0) (3HAD120), EC 2.3.1.-, 2.3.1.85, 2.3.1.86
   (R)-3-Hydroxydodecanoyl-[acyl-carrier protein] -> Trans-Dodec-2-enoyl-[acyl-carrier protein] + H2O  (cytosol)

2. Enoyl-[acyl-carrier-protein] reductase (NADH) (n-C12:0) (EAR120x), EC 2.3.1.-
   H+ + NADH + Trans-Dodec-2-enoyl-[acyl-carrier protein] -> Dodecanoyl-ACP (n-C12:0ACP) + NAD+  (cytosol)

3. Fatty-acyl-ACP hydrolase (FA120ACPHi), EC 3.1.2.21
   Dodecanoyl-ACP (n-C12:0ACP) + H2O -> Dodecanoate (n-C12:0) + H+ + ACP  (cytosol)

4. Acyl-[acyl-carrier-protein] synthetase  (n-C16:0) (AACPS3), EC 6.2.1.20
   ACP + ATP C10H12N5O13P3 + Hexadecanoate (n-C16:0) -> Palmitoyl-ACP (n-C16:0ACP) + Diphosphate + AMP C10H12N5O7P  (cytosol)

5. 3-oxoacyl-[acyl-carrier-protein] synthase (n-C18:0) (3OAS180), EC 2.3.1.41
   H+ + Malonyl-[acyl-carrier protein] + Palmitoyl-ACP (n-C16:0ACP) -> CO2 + 3-Oxooctadecanoyl-[acyl-carrier protein] + ACP  (cytosol)

6. Acyl-[acyl-carrier-protein] synthetase  (n-C18:0) (AACPS6), EC 6.2.1.20
   ACP + ATP C10H12N5O13P3 + Octadecanoate (n-C18:0) -> Diphosphate + AMP C10H12N5O7P + Octadecanoyl-ACP (n-C18:0ACP)  (cytosol)

7. Acyl-[acyl-carrier-protein] synthetase  (n-C10:0) (AACPS8), EC 6.2.1.20
   ACP + ATP C10H12N5O13P3 + Decanoate (n-C10:0) -> Decanoyl-ACP (n-C10:0ACP) + Diphosphate + AMP C10H12N5O7P  (cytosol)

8. Fatty-acyl-ACP hydrolase (FA100ACPHi), EC 3.1.2.21
   Decanoyl-ACP (n-C10:0ACP) + H2O -> H+ + ACP + Decanoate (n-C10:0)  (cytosol)

9. Acyl-[acyl-carrier-protein] synthetase  (n-C8:0) (AACPS9), EC 6.2.1.
   ACP + ATP C10H12N5O13P3 + Octanoate (n-C8:0) -> Octanoyl-ACP (n-C8:0ACP) + Diphosphate + AMP C10H12N5O7P  (cytosol)

10. 3-oxoacyl-[acyl-carrier-protein] synthase (n-C10:0) (3OAS100), EC 2.3.1.86
   H+ + Malonyl-[acyl-carrier protein] + Octanoyl-ACP (n-C8:0ACP) -> CO2 + ACP + 3-Oxodecanoyl-[acyl-carrier protein]  (cytosol)

11. 3-oxoacyl-[acyl-carrier-protein] reductase (n-C10:0) (3OAR100), EC 1.1.1.100, 2.3.1.-, 2.3.1.85
   3-Oxodecanoyl-[acyl-carrier protein] + H+ + NADPH <-> NADP+ + (R)-3-Hydroxydecanoyl-[acyl-carrier protein]  (cytosol)

12. 3-hydroxyacyl-[acyl-carrier-protein] dehydratase (n-C10:0) (3HAD100), EC 2.3.1.-, 2.3.1.85, 2.3.1.86
   (R)-3-Hydroxydecanoyl-[acyl-carrier protein] -> H2O + Trans-Dec-2-enoyl-[acyl-carrier protein]  (cytosol)

13. Enoyl-[acyl-carrier-protein] reductase (NADPH) (n-C10:0) (EAR100y), EC 2.3.1.86
   H+ + NADPH + Trans-Dec-2-enoyl-[acyl-carrier protein] -> NADP+ + Decanoyl-ACP (n-C10:0ACP)  (cytosol)

14. Trans-2-decenoyl-ACP isomerase (T2DECAI)
   Trans-Dec-2-enoyl-[acyl-carrier protein] <-> Cis-dec-3-enoyl-[acyl-carrier protein] (n-C10:1)  (cytosol)

15. 3-oxoacyl-[acyl-carrier-protein] synthase (n-C12:1) (3OAS121), EC 2.3.1.41
   Cis-dec-3-enoyl-[acyl-carrier protein] (n-C10:1) + H+ + Malonyl-[acyl-carrier protein] -> CO2 + ACP + 3-oxo-cis-dodec-5-enoyl-[acyl-carrier protein]  (cytosol)

16. 3-oxoacyl-[acyl-carrier-protein] reductase (n-C12:1) (3OAR121), EC 1.1.1.100
   3-oxo-cis-dodec-5-enoyl-[acyl-carrier protein] + H+ + NADPH -> NADP+ + (R)-3-hydroxy-cis-dodec-5-enoyl-[acyl-carrier protein]  (cytosol)

17. 3-hydroxyacyl-[acyl-carrier-protein] dehydratase (n-C12:1) (3HAD121), EC 4.2.1.61
   (R)-3-hydroxy-cis-dodec-5-enoyl-[acyl-carrier protein] -> Trans-3-cis-5-dodecenoyl-[acyl-carrier protein] + H2O  (cytosol)

18. Enoyl-[acyl-carrier-protein] reductase (NADPH) (n-C12:1) (EAR121y), EC 1.3.1.10
   H+ + NADPH + Trans-3-cis-5-dodecenoyl-[acyl-carrier protein] -> NADP+ + Cis-dodec-5-enoyl-[acyl-carrier protein] (n-C12:1)  (cytosol)

19. Enoyl-[acyl-carrier-protein] reductase (NADPH) (n-C12:0) (EAR120y), EC 2.3.1.86
   H+ + NADPH + Trans-Dodec-2-enoyl-[acyl-carrier protein] -> NADP+ + Dodecanoyl-ACP (n-C12:0ACP)  (cytosol)

20. 3-hydroxyacyl-[acyl-carrier-protein] dehydratase (n-C14:0) (3HAD140), EC 2.3.1.-, 2.3.1.85, 2.3.1.86
   (R)-3-Hydroxytetradecanoyl-[acyl-carrier protein] -> Trans-Tetradec-2-enoyl-[acyl-carrier protein] + H2O  (cytosol)

21. Enoyl-[acyl-carrier-protein] reductase (NADPH) (n-C14:0) (EAR140y), EC 2.3.1.86
   H+ + NADPH + Trans-Tetradec-2-enoyl-[acyl-carrier protein] -> NADP+ + Myristoyl-ACP (n-C14:0ACP)  (cytosol)

22. Fatty-acyl-ACP hydrolase (FA140ACPHi), EC 3.1.2.14
   H2O + Myristoyl-ACP (n-C14:0ACP) -> H+ + Tetradecanoate (n-C14:0) + ACP  (cytosol)

23. 3-hydroxyacyl-[acyl-carrier-protein] dehydratase (n-C18:0) (3HAD180), EC 2.3.1.-, 4.2.1.-, 4.2.1.61
   (R)-3-Hydroxyoctadecanoyl-[acyl-carrier protein] -> Trans-octadec-2-enoyl-[acyl-carrier protein] + H2O  (cytosol)

24. Enoyl-[acyl-carrier-protein] reductase (NADH) (n-C18:0) (EAR180x), EC 1.3.1.9
   H+ + NADH + Trans-octadec-2-enoyl-[acyl-carrier protein] -> NAD+ + Octadecanoyl-ACP (n-C18:0ACP)  (cytosol)

25. 3-oxoacyl-[acyl-carrier-protein] reductase (n-C14:1) (3OAR141), EC 1.1.1.100
   3-oxo-cis-myristol-7-eoyl-[acyl-carrier protein] + H+ + NADPH -> NADP+ + (R)-3-hydroxy-cis-myristol-7-eoyl-[acyl-carrier protein]  (cytosol)

26. 3-oxoacyl-[acyl-carrier-protein] reductase (n-C16:0) (3OAR160), EC 1.1.1.100, 2.3.1.-, 2.3.1.85
   3-Oxohexadecanoyl-[acyl-carrier protein] + H+ + NADPH <-> R-3-hydroxypalmitoyl-[acyl-carrier protein] + NADP+  (cytosol)

27. 3-hydroxyacyl-[acyl-carrier-protein] dehydratase (n-C16:0) (3HAD160), EC 2.3.1.-, 2.3.1.85, 2.3.1.86
   R-3-hydroxypalmitoyl-[acyl-carrier protein] -> H2O + Trans-Hexadec-2-enoyl-[acyl-carrier protein]  (cytosol)

28. Enoyl-[acyl-carrier-protein] reductase (NADH) (n-C16:0) (EAR160x), EC 1.3.1.9
   H+ + NADH + Trans-Hexadec-2-enoyl-[acyl-carrier protein] -> Palmitoyl-ACP (n-C16:0ACP) + NAD+  (cytosol)

29. 3-oxoacyl-[acyl-carrier-protein] reductase (n-C4:0) (3OAR40), EC 1.1.1.100
   Acetoacetyl-ACP + H+ + NADPH <-> NADP+ + (3R)-3-Hydroxyacyl-[acyl-carrier protein]  (cytosol)

30. 3-hydroxyacyl-[acyl-carrier-protein] dehydratase (n-C4:0) (3HAD40), EC 4.2.1.58
   (3R)-3-Hydroxyacyl-[acyl-carrier protein] -> H2O + But-2-enoyl-[acyl-carrier protein]  (cytosol)

31. Enoyl-[acyl-carrier-protein] reductase (NADPH) (n-C4:0) (EAR40y), EC 2.3.1.86
   But-2-enoyl-[acyl-carrier protein] + H+ + NADPH -> NADP+ + Butyryl-ACP (n-C4:0ACP)  (cytosol)

32. 3-oxoacyl-[acyl-carrier-protein] reductase (n-C6:0) (3OAR60), EC 1.1.1.100, 2.3.1.-, 2.3.1.85
   3-Oxohexanoyl-[acyl-carrier protein] + H+ + NADPH <-> NADP+ + (R)-3-Hydroxyhexanoyl-[acyl-carrier protein]  (cytosol)

33. 3-hydroxyacyl-[acyl-carrier-protein] dehydratase (n-C6:0) (3HAD60), EC 2.3.1.-, 2.3.1.85, 2.3.1.86
   (R)-3-Hydroxyhexanoyl-[acyl-carrier protein] -> Trans-Hex-2-enoyl-[acyl-carrier protein] + H2O  (cytosol)

34. Enoyl-[acyl-carrier-protein] reductase (NADH) (n-C6:0) (EAR60x), EC 2.3.1.-
   H+ + NADH + Trans-Hex-2-enoyl-[acyl-carrier protein] -> NAD+ + Hexanoyl-ACP (n-C6:0ACP)  (cytosol)

35. 3-oxoacyl-[acyl-carrier-protein] synthase (n-C8:0) (3OAS80), EC 2.3.1.86
   H+ + Hexanoyl-ACP (n-C6:0ACP) + Malonyl-[acyl-carrier protein] -> CO2 + ACP + 3-Oxooctanoyl-[acyl-carrier protein]  (cytosol)

36. 3-oxoacyl-[acyl-carrier-protein] reductase (n-C8:0) (3OAR80), EC 1.1.1.100, 2.3.1.-, 2.3.1.85
   3-Oxooctanoyl-[acyl-carrier protein] + H+ + NADPH <-> NADP+ + (R)-3-Hydroxyoctanoyl-[acyl-carrier protein]  (cytosol)

37. 3-hydroxyacyl-[acyl-carrier-protein] dehydratase (n-C8:0) (3HAD80), EC 2.3.1.-, 2.3.1.85, 2.3.1.86
   (R)-3-Hydroxyoctanoyl-[acyl-carrier protein] -> H2O + Trans-Oct-2-enoyl-[acyl-carrier protein]  (cytosol)

38. Enoyl-[acyl-carrier-protein] reductase (NADPH) (n-C8:0) (EAR80y), EC 2.3.1.86
   H+ + NADPH + Trans-Oct-2-enoyl-[acyl-carrier protein] -> NADP+ + Octanoyl-ACP (n-C8:0ACP)  (cytosol)

39. D-alanine-D-alanine ligase (reversible) (ALAALAr), EC 6.3.2.4
   2 ala-D + ATP C10H12N5O13P3 <-> ADP C10H12N5O10P2 + H+ + D-Alanyl-D-alanine + Phosphate  (cytosol)

40. UDP-N-acetylmuramoyl-L-alanyl-D-glutamyl-meso-2,6-diaminopimeloyl-D-alanyl-D-alanine synthetase (UGMDDS), EC 6.3.2.10
   D-Alanyl-D-alanine + ATP C10H12N5O13P3 + UDP-N-acetylmuramoyl-L-alanyl-D-gamma-glutamyl-meso-2,6-diaminopimelate -> ADP C10H12N5O10P2 + H+ + Phosphate + UDP-N-acetylmuramoyl-L-alanyl-D-glutamyl-meso-2,6-diaminopimeloyl-D-alanyl-D-alanine  (cytosol)

41. Phospho-N-acetylmuramoyl-pentapeptide-transferase (meso-2,6-diaminopimelate) (PAPPT3), EC 2.7.8.13
   Undecaprenyl phosphate + UDP-N-acetylmuramoyl-L-alanyl-D-glutamyl-meso-2,6-diaminopimeloyl-D-alanyl-D-alanine -> Undecaprenyl-diphospho-N-acetylmuramoyl-L-alanyl-D-glutamyl-meso-2,6-diaminopimeloyl-D-alanyl-D-alanine + UMP C9H11N2O9P  (cytosol)

42. UDP-N-acetylglucosamine-N-acetylmuramyl-(pentapeptide)pyrophosphoryl-undecaprenol N-acetylglucosamine transferase (UAGPT3), EC 2.4.1.227
   UDP-N-acetyl-D-glucosamine + Undecaprenyl-diphospho-N-acetylmuramoyl-L-alanyl-D-glutamyl-meso-2,6-diaminopimeloyl-D-alanyl-D-alanine -> H+ + Undecaprenyl-diphospho-N-acetylmuramoyl-(N-acetylglucosamine)-L-ala-D-glu-meso-2,6-diaminopimeloyl-D-ala-D-ala + UDP C9H11N2O12P2  (cytosol)

43. Enoyl-[acyl-carrier-protein] reductase (NADH) (n-C14:1) (EAR141x), EC 1.3.1.9
   H+ + NADH + Trans-3-cis-7-myristoleoyl-[acyl-carrier protein] -> Cis-tetradec-7-enoyl-[acyl-carrier protein] (n-C14:1) + NAD+  (cytosol)

44. 3-oxoacyl-[acyl-carrier-protein] synthase (n-C16:1) (3OAS161), EC 2.3.1.41
   H+ + Malonyl-[acyl-carrier protein] + Cis-tetradec-7-enoyl-[acyl-carrier protein] (n-C14:1) -> CO2 + 3-oxo-cis-palm-9-eoyl-[acyl-carrier protein] + ACP  (cytosol)

45. 3-oxoacyl-[acyl-carrier-protein] reductase (n-C16:1) (3OAR161), EC 1.1.1.100
   3-oxo-cis-palm-9-eoyl-[acyl-carrier protein] + H+ + NADPH -> NADP+ + (R)-3-hydroxy-cis-palm-9-eoyl-[acyl-carrier protein]  (cytosol)

46. 3-hydroxyacyl-[acyl-carrier-protein] dehydratase (n-C16:1) (3HAD161), EC 4.2.1.61
   (R)-3-hydroxy-cis-palm-9-eoyl-[acyl-carrier protein] -> H2O + Trans-3-cis-9-palmitoleoyl-[acyl-carrier protein]  (cytosol)

47. Enoyl-[acyl-carrier-protein] reductase (NADPH) (n-C16:1) (EAR161y), EC 1.3.1.10
   H+ + NADPH + Trans-3-cis-9-palmitoleoyl-[acyl-carrier protein] -> NADP+ + Cis-hexadec-9-enoyl-[acyl-carrier protein] (n-C16:1)  (cytosol)

48. 3-oxoacyl-[acyl-carrier-protein] synthase (n-C18:1) (3OAS181), EC 2.3.1.179
   H+ + Cis-hexadec-9-enoyl-[acyl-carrier protein] (n-C16:1) + Malonyl-[acyl-carrier protein] -> CO2 + 3-oxo-cis-vacc-11-enoyl-[acyl-carrier protein] + ACP  (cytosol)

49. 3-oxoacyl-[acyl-carrier-protein] reductase (n-C18:1) (3OAR181), EC 1.1.1.100
   3-oxo-cis-vacc-11-enoyl-[acyl-carrier protein] + H+ + NADPH -> NADP+ + (R)-3-hydroxy-cis-vacc-11-enoyl-[acyl-carrier protein]  (cytosol)

50. 3-hydroxyacyl-[acyl-carrier-protein] dehydratase (n-C18:1) (3HAD181), EC 4.2.1.61
   (R)-3-hydroxy-cis-vacc-11-enoyl-[acyl-carrier protein] -> H2O + Trans-3-cis-11-vacceoyl-[acyl-carrier protein]  (cytosol)

51. Fatty-acyl-ACP hydrolase (FA141ACPHi), EC 3.1.2.14
   H2O + Cis-tetradec-7-enoyl-[acyl-carrier protein] (n-C14:1) -> H+ + ACP + Tetradecenoate (n-C14:1)  (cytosol)

52. Enoyl-[acyl-carrier-protein] reductase (NADPH) (n-C14:1) (EAR141y), EC 1.3.1.10
   H+ + NADPH + Trans-3-cis-7-myristoleoyl-[acyl-carrier protein] -> NADP+ + Cis-tetradec-7-enoyl-[acyl-carrier protein] (n-C14:1)  (cytosol)

53. Ethanolamine ammonia-lyase (ETHAAL), EC 4.3.1.7
   Ethanolamine -> Ammonium + Acetaldehyde  (cytosol)

54. Fatty-acid-CoA ligase (decanoate transport via vectoral Co-A coupling) (FACOAL100t2pp)
   ATP C10H12N5O13P3 [cytosol] + CoA [cytosol] + Decanoate (n-C10:0) [periplasm] + H+ [periplasm] -> H+ [cytosol] + Decanoyl-CoA (n-C10:0CoA) [cytosol] + Diphosphate [cytosol] + AMP C10H12N5O7P [cytosol]

55. Fatty-acid-CoA ligase (dodecanoate transport via vectoral Co-A coupling) (FACOAL120t2pp)
   ATP C10H12N5O13P3 [cytosol] + CoA [cytosol] + Dodecanoate (n-C12:0) [periplasm] + H+ [periplasm] -> H+ [cytosol] + Diphosphate [cytosol] + AMP C10H12N5O7P [cytosol] + Dodecanoyl-CoA (n-C12:0CoA) [cytosol]

56. Fatty-acid-CoA thioesterase (dodecanoate) (FACOAE120), EC 3.1.2.2
   Dodecanoyl-CoA (n-C12:0CoA) + H2O -> Dodecanoate (n-C12:0) + H+ + CoA  (cytosol)

57. Fatty-acid-CoA ligase (tetradecenoate transport via vectoral Co-A coupling) (FACOAL141t2pp)
   ATP C10H12N5O13P3 [cytosol] + CoA [cytosol] + H+ [periplasm] + Tetradecenoate (n-C14:1) [periplasm] -> Tetradecenoyl-CoA (n-C14:1CoA) [cytosol] + H+ [cytosol] + Diphosphate [cytosol] + AMP C10H12N5O7P [cytosol]

58. Fatty-acid-CoA ligase (hexadecanoate transport via vectoral Co-A coupling) (FACOAL160t2pp)
   ATP C10H12N5O13P3 [cytosol] + CoA [cytosol] + H+ [periplasm] + Hexadecanoate (n-C16:0) [periplasm] -> H+ [cytosol] + Palmitoyl-CoA (n-C16:0CoA) [cytosol] + Diphosphate [cytosol] + AMP C10H12N5O7P [cytosol]

59. Fatty-acid-CoA ligase (hexadecenoate transport via vectoral Co-A coupling) (FACOAL161t2pp)
   ATP C10H12N5O13P3 [cytosol] + CoA [cytosol] + H+ [periplasm] + Hexadecenoate (n-C16:1) [periplasm] -> H+ [cytosol] + Hexadecenoyl-CoA (n-C16:1CoA) [cytosol] + Diphosphate [cytosol] + AMP C10H12N5O7P [cytosol]

60. Fatty-acid-CoA ligase (octadecanoate transport via vectoral Co-A coupling) (FACOAL180t2pp)
   ATP C10H12N5O13P3 [cytosol] + CoA [cytosol] + H+ [periplasm] + Octadecanoate (n-C18:0) [periplasm] -> Stearoyl-CoA (n-C18:0CoA) [cytosol] + H+ [cytosol] + Diphosphate [cytosol] + AMP C10H12N5O7P [cytosol]

61. Fatty-acid-CoA ligase (octadecenoate transport via vectoral Co-A coupling) (FACOAL181t2pp)
   ATP C10H12N5O13P3 [cytosol] + CoA [cytosol] + H+ [periplasm] + Octadecenoate (n-C18:1) [periplasm] -> H+ [cytosol] + Octadecenoyl-CoA (n-C18:1CoA) [cytosol] + Diphosphate [cytosol] + AMP C10H12N5O7P [cytosol]

62. Fatty-acid-CoA thioesterase (octadecenoate) (FACOAE181)
   H2O + Octadecenoyl-CoA (n-C18:1CoA) -> H+ + Octadecenoate (n-C18:1) + CoA  (cytosol)

63. Fatty-acid-CoA ligase (hexanoate transport via vectoral Co-A coupling) (FACOAL60t2pp)
   ATP C10H12N5O13P3 [cytosol] + CoA [cytosol] + H+ [periplasm] + Hexanoate (n-C6:0) [periplasm] -> H+ [cytosol] + Hexanoyl-CoA (n-C6:0CoA) [cytosol] + Diphosphate [cytosol] + AMP C10H12N5O7P [cytosol]

64. Fatty-acid-CoA ligase (octanoate transport via vectoral Co-A coupling) (FACOAL80t2pp)
   ATP C10H12N5O13P3 [cytosol] + CoA [cytosol] + H+ [periplasm] + Octanoate (n-C8:0) [periplasm] -> Octanoyl-CoA (n-C8:0CoA) [cytosol] + H+ [cytosol] + Diphosphate [cytosol] + AMP C10H12N5O7P [cytosol]

65. Glucosamine-1-phosphate N-acetyltransferase (G1PACT), EC 2.3.1.157, 2.3.1.4
   Acetyl-CoA + D-Glucosamine 1-phosphate -> H+ + N-Acetyl-D-glucosamine 1-phosphate + CoA  (cytosol)

66. UDP-N-acetylglucosamine diphosphorylase (UAGDP), EC 2.7.7.23
   N-Acetyl-D-glucosamine 1-phosphate + H+ + UTP C9H11N2O15P3 -> UDP-N-acetyl-D-glucosamine + Diphosphate  (cytosol)

67. UDP-N-acetylglucosamine:undecaprenylphosphate N-acetylglucosamine -1-phosphate transferase (ACGAMT)
   UDP-N-acetyl-D-glucosamine + Undecaprenyl phosphate -> Undecaprenyl diphospho N-acetyl-glucosamine + UMP C9H11N2O9P  (cytosol)

68. UDP-N-acetyl-D-mannosaminuronic acid transferase (ACMAMUT), EC 2.4.1.180
   UDP-N-acetyl-D-mannosaminouronate + Undecaprenyl diphospho N-acetyl-glucosamine -> H+ + Undecaprenyl-diphospho-N-acetylglucosamine-N-acetylmannosaminuronate + UDP C9H11N2O12P2  (cytosol)

69. GDP-mannose phyrophosphatase (GDPMNP), EC 3.6.1.-, 3.6.1.21
   GDP-D-mannose + H2O -> D-Mannose 1-phosphate + 2 H+ + GMP C10H12N5O8P  (cytosol)

70. Glutamine-fructose-6-phosphate transaminase (GF6PTA), EC 2.6.1.16
   D-Fructose 6-phosphate + gln-L -> glu-L + D-Glucosamine 6-phosphate  (cytosol)

71. Phosphoglucosamine mutase (PGAMT), EC 5.4.2.10
   D-Glucosamine 1-phosphate <-> D-Glucosamine 6-phosphate  (cytosol)

72. DTDP-4-amino-4,6-dideoxy-D-glucose transaminase (TDPAGTA), EC 2.6.1.59
   DTDP-4-dehydro-6-deoxy-D-glucose + glu-L -> 2-Oxoglutarate + DTDP-4-amino-4,6-dideoxy-D-galactose  (cytosol)

73. GDP-D-mannose dehydratase (GMAND), EC 4.2.1.47
   GDP-D-mannose -> GDP-4-dehydro-6-deoxy-D-mannose + H2O  (cytosol)

74. GDP-4-dehydro-6-deoxy-D-mannose epimerase (GDMANE), EC 5
   GDP-4-dehydro-6-deoxy-D-mannose -> GDP-4-oxo-L-fucose  (cytosol)

75. GDP-4-oxo-L-fucose reductase (GOFUCR), EC 1.1.1.271
   GDP-4-oxo-L-fucose + H+ + NADPH -> NADP+ + GDP-L-fucose  (cytosol)

76. Myo-inositol 1-phosphatase (MI1PP), EC 3.1.3.25
   H2O + mi1p-D -> Myo-Inositol + Phosphate  (cytosol)

77. DTDP-4-dehydrorhamnose reductase (TDPDRR), EC 1.1.1.133
   DTDP-4-dehydro-6-deoxy-L-mannose + H+ + NADPH -> NADP+ + DTDP-L-rhamnose  (cytosol)

78. UDP-N-acetyl-D-mannosamine oxidoreductase (UACMAMO), EC 1.1.1.336
   H2O + 2 NAD+ + UDP-N-acetyl-D-mannosamine -> 3 H+ + UDP-N-acetyl-D-mannosaminouronate + 2 NADH  (cytosol)

79. UDP-N-acetylenolpyruvoylglucosamine reductase (UAPGR), EC 1.3.1.98
   H+ + NADPH + UDP-N-acetyl-3-O-(1-carboxyvinyl)-D-glucosamine -> NADP+ + UDP-N-acetylmuramate  (cytosol)

80. UDP-N-acetylmuramoyl-L-alanine synthetase (UAMAS), EC 6.3.2.8
   ala-L + ATP C10H12N5O13P3 + UDP-N-acetylmuramate -> ADP C10H12N5O10P2 + H+ + Phosphate + UDP-N-acetylmuramoyl-L-alanine  (cytosol)

81. UDP-N-acetylmuramoyl-L-alanyl-D-glutamate synthetase (UAMAGS), EC 6.3.2.9
   ATP C10H12N5O13P3 + glu-D + UDP-N-acetylmuramoyl-L-alanine -> UDP-N-acetylmuramoyl-L-alanyl-D-glutamate + ADP C10H12N5O10P2 + H+ + Phosphate  (cytosol)

82. UDP-N-acetylmuramoyl-L-alanyl-D-glutamyl-meso-2,6-diaminopimelate synthetase (UAAGDS), EC 6.3.2.13
   Meso-2,6-Diaminoheptanedioate + ATP C10H12N5O13P3 + UDP-N-acetylmuramoyl-L-alanyl-D-glutamate -> ADP C10H12N5O10P2 + H+ + UDP-N-acetylmuramoyl-L-alanyl-D-gamma-glutamyl-meso-2,6-diaminopimelate + Phosphate  (cytosol)

83. Undecaprenyl-diphosphatase (UDCPDP)
   H2O + Undecaprenyl diphosphate -> H+ + Undecaprenyl phosphate + Phosphate  (cytosol)

84. UDPgalactopyranose mutase (UDPGALM), EC 5.4.99.9
   UDPgalactose -> UDP-D-galacto-1,4-furanose  (cytosol)

85. UDPglucose 6-dehydrogenase (UDPGD), EC 1.1.1.22
   H2O + 2 NAD+ + UDPglucose -> 3 H+ + UDP-D-glucuronate + 2 NADH  (cytosol)